A KEGG organism pathway
Organism: Streptococcus pneumoniae ATCC 700669 (serotype 23F ST81 lineage) (Prokaryotes > Bacteria > Bacilli > Streptococcus)
Genes are placed on KEGG's reference pathway by orthology. The organism may not use every step.

Reaction sequence 1 (genes listed for only part of it):
1. L-Aspartate => 4-Phospho-L-aspartate. ATP + L-Aspartate <=> ADP + 4-Phospho-L-aspartate (R00480, EC 2.7.2.4). Catalysed by aspartate kinase: SPN23F03890.
2. 4-Phospho-L-aspartate => L-Aspartate 4-semialdehyde. L-Aspartate 4-semialdehyde + Orthophosphate + NADP+ <=> 4-Phospho-L-aspartate + NADPH + H+ (R02291, EC 1.2.1.11). Catalysed by aspartate-semialdehyde dehydrogenase: asd (SPN23F09380).
3. L-Aspartate 4-semialdehyde => (2S,4S)-4-Hydroxy-2,3,4,5-tetrahydrodipicolinate. L-Aspartate 4-semialdehyde + Pyruvate <=> (2S,4S)-4-Hydroxy-2,3,4,5-tetrahydrodipicolinate + H2O (R10147, EC 4.3.3.7). Catalysed by 4-hydroxy-tetrahydrodipicolinate synthase: dapA (SPN23F09390).
4. (2S,4S)-4-Hydroxy-2,3,4,5-tetrahydrodipicolinate => 2,3,4,5-Tetrahydrodipicolinate. 2,3,4,5-Tetrahydrodipicolinate + NAD+ + H2O <=> (2S,4S)-4-Hydroxy-2,3,4,5-tetrahydrodipicolinate + NADH + H+ (R04198, EC 1.17.1.8). Catalysed by 4-hydroxy-tetrahydrodipicolinate reductase: dapB (SPN23F15220). Alternatively: 2,3,4,5-Tetrahydrodipicolinate + NADP+ + H2O <=> (2S,4S)-4-Hydroxy-2,3,4,5-tetrahydrodipicolinate + NADPH + H+ (R04199, EC 1.17.1.8). Catalysed by 4-hydroxy-tetrahydrodipicolinate reductase: dapB.
5. 2,3,4,5-Tetrahydrodipicolinate => N-Acetyl-L-2-amino-6-oxopimelate. Reaction R04364. No gene is listed for this step.
6. N-Acetyl-L-2-amino-6-oxopimelate => N6-Acetyl-LL-2,6-diaminoheptanedioate. N6-Acetyl-LL-2,6-diaminoheptanedioate + 2-Oxoglutarate <=> N-Acetyl-L-2-amino-6-oxopimelate + L-Glutamate (R04467, EC 2.6.1.-). Catalysed by aminotransferase: SPN23F00530.
7. N6-Acetyl-LL-2,6-diaminoheptanedioate <=> LL-2,6-Diaminoheptanedioate. N6-Acetyl-LL-2,6-diaminoheptanedioate + H2O <=> Acetate + LL-2,6-Diaminoheptanedioate (R02733, EC 3.5.1.47). Catalysed by N-acetyldiaminopimelate deacetylase: SPN23F21200.
8. LL-2,6-Diaminoheptanedioate <=> meso-2,6-Diaminoheptanedioate. Reaction R02735. No gene is listed for this step.
9. meso-2,6-Diaminoheptanedioate => L-Lysine. meso-2,6-Diaminoheptanedioate <=> L-Lysine + CO2 (R00451, EC 4.1.1.20). Catalysed by diaminopimelate decarboxylase: SPN23F19980.

Reaction sequence 2 (genes listed for only part of it):
1. L-Aspartate => 4-Phospho-L-aspartate. Reaction R00480 (SPN23F03890), as in step 1 of reaction sequence 1.
2. 4-Phospho-L-aspartate => L-Aspartate 4-semialdehyde. Reaction R02291 (asd), as in step 2 of reaction sequence 1.
3. L-Aspartate 4-semialdehyde => (2S,4S)-4-Hydroxy-2,3,4,5-tetrahydrodipicolinate. Reaction R10147 (dapA), as in step 3 of reaction sequence 1.
4. (2S,4S)-4-Hydroxy-2,3,4,5-tetrahydrodipicolinate => 2,3,4,5-Tetrahydrodipicolinate. Reaction R04198 (dapB), as in step 4 of reaction sequence 1. Alternatively: Reaction R04199 (dapB), as in step 4 of reaction sequence 1.
5. 2,3,4,5-Tetrahydrodipicolinate => N-Succinyl-2-L-amino-6-oxoheptanedioate. Succinyl-CoA + 2,3,4,5-Tetrahydrodipicolinate + H2O <=> CoA + N-Succinyl-2-L-amino-6-oxoheptanedioate (R04365, EC 2.3.1.117). Catalysed by 2,3,4,5-tetrahydropyridine-2,6-dicarboxylate N-succinyltransferase: SPN23F21210.
6. N-Succinyl-2-L-amino-6-oxoheptanedioate <=> N-Succinyl-LL-2,6-diaminoheptanedioate. Reaction R04475. No gene is listed for this step.
7. N-Succinyl-LL-2,6-diaminoheptanedioate => LL-2,6-Diaminoheptanedioate. N-Succinyl-LL-2,6-diaminoheptanedioate + H2O <=> Succinate + LL-2,6-Diaminoheptanedioate (R02734, EC 3.5.1.18). Catalysed by succinyl-diaminopimelate desuccinylase: SPN23F01590.
8. LL-2,6-Diaminoheptanedioate <=> meso-2,6-Diaminoheptanedioate. Reaction R02735. No gene is listed for this step.
9. meso-2,6-Diaminoheptanedioate => L-Lysine. Reaction R00451 (SPN23F19980), as in step 9 of reaction sequence 1.

Further reactions:
UDP-N-acetylmuramoyl-L-alanyl-gamma-D-glutamyl-meso-2,6-diaminopimelate => UDP-N-acetylmuramoyl-L-alanyl-D-glutamyl-6-carboxy-L-lysyl-D-alanyl-D-alanine. ATP + UDP-N-acetylmuramoyl-L-alanyl-gamma-D-glutamyl-meso-2,6-diaminopimelate + D-Alanyl-D-alanine <=> ADP + Orthophosphate + UDP-N-acetylmuramoyl-L-alanyl-D-glutamyl-6-carboxy-L-lysyl-D-alanyl-D-alanine (R04617, EC 6.3.2.10). Catalysed by UDP-N-acetylmuramoyl-tripeptide--D-alanyl-D-alanine ligase: murF (SPN23F16710).
L-Homoserine <=> L-Aspartate 4-semialdehyde. L-Homoserine + NAD+ <=> L-Aspartate 4-semialdehyde + NADH + H+ (R01773, EC 1.1.1.3). Catalysed by homoserine dehydrogenase: hom (SPN23F13270).
L-Homoserine <=> L-Aspartate 4-semialdehyde. L-Homoserine + NADP+ <=> L-Aspartate 4-semialdehyde + NADPH + H+ (R01775, EC 1.1.1.3). Catalysed by homoserine dehydrogenase: hom.

Compounds on the reference map, across all species:
Acetyl-CoA; 2-Oxoglutarate; L-Lysine; L-Aspartate; L-Homoserine; 2-Oxoadipate; L-Aspartate 4-semialdehyde; N6-(L-1,3-Dicarboxypropyl)-L-lysine; LL-2,6-Diaminoheptanedioate; meso-2,6-Diaminoheptanedioate; L-2-Aminoadipate; (R)-2-Hydroxybutane-1,2,4-tricarboxylate; 4-Phospho-L-aspartate; L-2-Amino-6-oxoheptanedioate; 2,3,4,5-Tetrahydrodipicolinate; (Z)-But-1-ene-1,2,4-tricarboxylate; L-2-Aminoadipate 6-semialdehyde; N6-Acetyl-LL-2,6-diaminoheptanedioate; N-Succinyl-LL-2,6-diaminoheptanedioate; N-Succinyl-2-L-amino-6-oxoheptanedioate; UDP-N-acetylmuramoyl-L-alanyl-gamma-D-glutamyl-meso-2,6-diaminopimelate; UDP-N-acetylmuramoyl-L-alanyl-D-glutamyl-6-carboxy-L-lysyl-D-alanyl-D-alanine; alpha-Aminoadipoyl-S-acyl enzyme; N-Acetyl-L-2-amino-6-oxopimelate; L-2-Aminoadipate adenylate; Homoisocitrate; L-Pyrrolysine; LysW-gamma-L-alpha-aminoadipate; LysW-gamma-L-alpha-aminoadipyl 6-phosphate; LysW-gamma-L-alpha-aminoadipate 6-semialdehyde; LysW-gamma-L-lysine; (2S,4S)-4-Hydroxy-2,3,4,5-tetrahydrodipicolinate; (2R,3R)-3-Methylornithine; (2R,3R)-3-Methylornithinyl-N6-lysine; (2R,3R)-3-Methylglutamyl-5-semialdehyde-N6-lysine

This pathway is Lysine biosynthesis - Streptococcus pneumoniae ATCC 700669 (serotype 23F ST81 lineage).
KEGG pathway sne00300
Class: Metabolism > Amino acid metabolism

Related pathways:
Glycolysis / Gluconeogenesis; Citrate cycle (TCA cycle); Alanine, aspartate and glutamate metabolism; Glycine, serine and threonine metabolism; Peptidoglycan biosynthesis; Pyruvate metabolism
